Inositol phosphate metabolism in Streptococcus mutans TCI 191
Subsystem of AGORA2 Streptococcus mutans TCI 191, a genome-scale metabolic model of Streptococcus mutans TCI 191, version 2.01. It holds 6 reactions and 6 genes.

- ATP + myo-inositol 1,3,4,6-tetrakisphosphate(8-) → ADP + H+ + myo-inositol 1,3,4,5,6-pentakisphosphate(10-) in the cytosol. ATP:1D-Myo-Inositol-1, 3, 4, 6-Tetrakisphosphate 5-Phosphotransferase (EC 2.7.1.140), encoded by WP_002262465.1 or K9I_RS0100490 or K9I_RS0106415.
- H2O + myo-inositol hexakisphosphate(12-) ⇌ myo-inositol 1,3,4,5,6-pentakisphosphate(10-) + phosphate in the cytosol. myo-Inositol-hexakisphosphate 6-phosphohydrolase, encoded by K9I_RS0105540.
- H2O + 1D-myo-inositol 1-phosphate(2-) → myo-inositol + phosphate in the cytosol. Myo-Inositol 1-Phosphatase (EC 3.1.3.25), encoded by K9I_RS0104975.
- H2O + 1D-myo-inositol 3-phosphate(2-) → myo-inositol + phosphate in the cytosol. Myo-Inositol 3-Phosphatase (EC 3.1.3.25), encoded by K9I_RS0104975.
- H2O + 1D-myo-inositol 4-phosphate(2-) → myo-inositol + phosphate in the cytosol. Myo-Inositol 4-Phosphatase (EC 3.1.3.25), encoded by K9I_RS0104975.
- ATP + 1-phosphatidyl-1D-myo-inositol 4-phosphate(3-) ⇌ ADP + H+ + phosphatidylinositol 4,5-bisphosphate in the cytosol. ATP:1-phosphatidyl-1D-myo-inositol-4-phosphate 5-phosphotransferase, encoded by WP_019313174.1.